Oxidative phosphorylation in an organism or community that the file does not name
Subsystem of BOFsensitivity_HTf1 (jdtibochab/sensitivityAnalysis), a genome-scale metabolic model of an organism or community that the file does not name. It holds 7 reactions and 29 genes.

1. F0F1-ATP synthase Complex V, EC 3.6.3.14
   ADP [mitochondria] + 3 H+ [cytoplasm] + Phosphate [mitochondria] → ATP [mitochondria] + 2 H+ [mitochondria] + H2O [mitochondria]
   Genes: maker_Scaffold_685-augustus-gene-0.113 and augustus_masked_Scaffold_1130-abinit-gene-0.2 and maker_Scaffold_1038-augustus-gene-0.43 and maker_Scaffold_156-augustus-gene-0.44 and snap_masked_Scaffold_291-abinit-gene-0.6 and (snap_masked_Scaffold_291-abinit-gene-0.19 or maker_Scaffold_1766-augustus-gene-0.20) and (maker_Scaffold_5-augustus-gene-0.201 or maker_Scaffold_2732-augustus-gene-0.8) and maker_Scaffold_930-augustus-gene-0.14 and genemark_Scaffold_1087-abinit-gene-0.4
   Note: Shen et al. measured the effects of trifloxystrobin on the expression of several mRNA in C. vulgaris including the alpha subunit of ATP Synthase. Subcellular localization prediction methods and literature sources indicate that the reaction is located in the mitochondrial membranes and also chloroplast thylakoid membranes. Gene matches with C. variabilis, C. subellipsoidea, and C. reinhardtii were identified. Reactions from C. reinhardtii.

2. Inorganic diphosphatase, EC 3.6.1.1
   H2O + Diphosphate → 2 Phosphate  (chloroplast)
   Genes: (genemark_Scaffold_777-abinit-gene-0.13) or (maker_Scaffold_1004-augustus-gene-0.54)
   Note: No references. Subcellular localization prediction methods indicate that the reaction most likely takes place in the chloroplast, but homology with C. reinhardtii and subcellular localization prediction methods indicate that it might also take place in the mitochondrion. Gene matches with C. variabilis, C. subellipsoidea, and C. reinhardtii. Reaction from C. reinhardtii.

3. inorganic pyrophosphatase, EC 3.6.1.1
   H2O + Diphosphate → 2 Phosphate  (mitochondria)
   Genes: (genemark_Scaffold_777-abinit-gene-0.13) or (maker_Scaffold_1004-augustus-gene-0.54)
   Note: No references. Subcellular localization prediction methods indicate that the reaction most likely takes place in the chloroplast, but homology with C. reinhardtii and subcellular localization prediction methods indicate that it might also take place in the mitochondrion. Gene matches with C. variabilis, C. subellipsoidea, and C. reinhardtii. Reaction from C. reinhardtii.

4. NADH:ubiquinone oxidoreductase Complex I, EC 1.6.5.3
   H+ + NADH + Ubiquinone → NAD+ + Ubiquinol  (mitochondria)
   Genes: maker_Scaffold_166-augustus-gene-0.252 and augustus_masked_Scaffold_128-abinit-gene-0.11 and maker_Scaffold_183-augustus-gene-0.78 and maker_Scaffold_386-augustus-gene-0.15 and maker_Scaffold_1120-augustus-gene-0.81 and maker_Scaffold_255-augustus-gene-0.125 and maker_Scaffold_888-augustus-gene-0.206 and maker_Scaffold_1168-augustus-gene-0.66 and genemark_Scaffold_64-abinit-gene-0.89 and maker_Scaffold_438-snap-gene-0.29 and maker_Scaffold_1534-snap-gene-0.15 and maker_Scaffold_3-augustus-gene-0.181 and maker_Scaffold_514-snap-gene-0.23
   Note: No references. Subcellular localization prediction methods and gene matches indicate that the reaction most likely takes place in the mitochondrion. Gene matches with C. variabilis, C. subellipsoidea, anc C. reinhardtii were identified. Reaction from C. reinhardtii.

5. Cytochrome c peroxidase, mitochondrial, EC 1.11.1.5
   2 Ferrocytochrome c + 2 H+ + Hydrogen peroxide → 2 Ferricytochrome c + 2 H2O  (mitochondria)
   Genes: maker_Scaffold_687-snap-gene-0.60
   Note: No references. Subcellular localization prediction methods and gene matches indicate that the reaction most likely takes place in the mitochondrion. Gene matches with C. variabilis and C. subellipsoidea were identified. Reaction from C. reinhardtii.

6. ubiquinol-cytochrome c oxidoreductase Complex III, EC 1.10.2.2
   2 Ferricytochrome c [mitochondria] + 2 H+ [mitochondria] + Ubiquinol [mitochondria] → 2 Ferrocytochrome c [mitochondria] + 4 H+ [cytoplasm] + Ubiquinone [mitochondria]
   Genes: maker_Scaffold_2109-augustus-gene-0.10 and maker_Scaffold_3-augustus-gene-0.192
   Note: No references. Subcellular localization prediction methods and gene matches indicate that the reaction most likely takes place in the mitochondrion. Gene matches with C. variabilis and C. subellipsoidea were identified. Reaction from C. reinhardtii.

7. cytochrome c oxidase Complex IV, EC 1.9.3.1
   4 Ferrocytochrome c [mitochondria] + 8 H+ [mitochondria] + O2 [mitochondria] → 4 Ferricytochrome c [mitochondria] + 4 H+ [cytoplasm] + 2 H2O [mitochondria]
   Genes: maker_Scaffold_2109-augustus-gene-0.10 and maker_Scaffold_3-augustus-gene-0.192
   Note: Watanabe et al. surveyed the cytochrome c oxidase subunit one gene in green algae species including C. vulgaris. Subcellular localization prediction methods were unable to determine localization. Reaction is assumed to be localized to the mitochondrion along with neighboring reactions and because of homology with C. reinhardtii. Gene matches with C. variabilis, C. subellipsoidea, and C. reinhardtii were identified. Reaction from C. reinhardtii.